A KEGG organism pathway
Organism: Geobacter sp. SVR (Prokaryotes > Bacteria > Thermodesulfobacteriota > Geobacter)
Genes are placed on KEGG's reference pathway by orthology. The organism may not use every step.

[Reaction sequence 1]
(1) beta-D-Glucose 6-phosphate => D-Glucono-1,5-lactone 6-phosphate. beta-D-Glucose 6-phosphate + NADP+ <=> D-Glucono-1,5-lactone 6-phosphate + NADPH + H+ (R02736, EC 1.1.1.363, 1.1.1.49). Catalysed by glucose-6-phosphate 1-dehydrogenase: zwf (GSVR_33520). Alternatively: beta-D-Glucose 6-phosphate + NAD+ <=> D-Glucono-1,5-lactone 6-phosphate + NADH + H+ (R10907, EC 1.1.1.363). Catalysed by glucose-6-phosphate 1-dehydrogenase: zwf.
(2) D-Glucono-1,5-lactone 6-phosphate => 6-Phospho-D-gluconate. D-Glucono-1,5-lactone 6-phosphate + H2O <=> 6-Phospho-D-gluconate (R02035, EC 3.1.1.31). Catalysed by 6-phosphogluconolactonase: GSVR_33510.
(3) 6-Phospho-D-gluconate => D-Ribulose 5-phosphate. 6-Phospho-D-gluconate + NADP+ <=> D-Ribulose 5-phosphate + CO2 + NADPH + H+ (R01528, EC 1.1.1.44). Catalysed by 6-phosphogluconate dehydrogenase: GSVR_33530. Alternatively: 6-Phospho-D-gluconate + NAD+ <=> D-Ribulose 5-phosphate + CO2 + NADH + H+ (R10221, EC 1.1.1.343). Catalysed by 6-phosphogluconate dehydrogenase: GSVR_33530.
(4) D-Ribulose 5-phosphate <=> D-Xylulose 5-phosphate (R01529, EC 5.1.3.1). Catalysed by ribulose-phosphate 3-epimerase: rpe (GSVR_06590).
(5) From the product of step 3: D-Ribulose 5-phosphate <=> D-Ribose 5-phosphate. D-Ribose 5-phosphate <=> D-Ribulose 5-phosphate (R01056, EC 5.3.1.6). Catalysed by ribose 5-phosphate isomerase B: rpiB (GSVR_22290).
(6) D-Ribose 5-phosphate + D-Xylulose 5-phosphate <=> Sedoheptulose 7-phosphate + D-Glyceraldehyde 3-phosphate. Sedoheptulose 7-phosphate + D-Glyceraldehyde 3-phosphate <=> D-Ribose 5-phosphate + D-Xylulose 5-phosphate (R01641, EC 2.2.1.1). Catalysed by transketolase: GSVR_33550, tkt (GSVR_34180).
(7) Sedoheptulose 7-phosphate + D-Glyceraldehyde 3-phosphate <=> D-Erythrose 4-phosphate + D-Fructose 6-phosphate (R08575, EC 2.2.1.2). Catalysed by transaldolase: tal (GSVR_00500), GSVR_33540.
(8) D-Erythrose 4-phosphate + D-Xylulose 5-phosphate <=> D-Fructose 6-phosphate + D-Glyceraldehyde 3-phosphate. D-Fructose 6-phosphate + D-Glyceraldehyde 3-phosphate <=> D-Erythrose 4-phosphate + D-Xylulose 5-phosphate (R01067, EC 2.2.1.1). Catalysed by transketolase: GSVR_33550, tkt.
(9) D-Fructose 6-phosphate <=> alpha-D-Glucose 6-phosphate. alpha-D-Glucose 6-phosphate <=> D-Fructose 6-phosphate (R13199, EC 5.3.1.9). Catalysed by glucose-6-phosphate isomerase: pgi (GSVR_20990).
(10) alpha-D-Glucose 6-phosphate <=> beta-D-Glucose 6-phosphate (R02739, EC 5.3.1.9). Catalysed by glucose-6-phosphate isomerase: pgi.

[Reaction sequence 2]
(1) alpha-D-Glucose => alpha-D-Glucose 6-phosphate. ATP + alpha-D-Glucose <=> ADP + alpha-D-Glucose 6-phosphate (R01786, EC 2.7.1.2). Catalysed by glucokinase: glk (GSVR_12170); glucokinase: GSVR_13330.
(2) alpha-D-Glucose 6-phosphate <=> D-Fructose 6-phosphate. Reaction R13199 (pgi), as in step 9 of reaction sequence 1.
(3) D-Fructose 6-phosphate => D-Fructose 1,6-bisphosphate. ATP + D-Fructose 6-phosphate <=> ADP + D-Fructose 1,6-bisphosphate (R00756, EC 2.7.1.11). Catalysed by 6-phosphofructokinase 1: pfkA_1 (GSVR_11960), pfkA_2 (GSVR_28090); ATP-dependent phosphofructokinase / diphosphate-dependent phosphofructokinase: pfk-1 (GSVR_12990).
(4) D-Fructose 1,6-bisphosphate <=> Glycerone phosphate + D-Glyceraldehyde 3-phosphate (R01068, EC 4.1.2.13). Catalysed by fructose-bisphosphate aldolase, class II: fbaA (GSVR_05700), fba (GSVR_11970).
(5) Glycerone phosphate <=> D-Glyceraldehyde 3-phosphate. D-Glyceraldehyde 3-phosphate <=> Glycerone phosphate (R01015, EC 5.3.1.1). Catalysed by triosephosphate isomerase (TIM): tpi (GSVR_18530).
(6) D-Glyceraldehyde 3-phosphate <=> 3-Phospho-D-glyceroyl phosphate. D-Glyceraldehyde 3-phosphate + Orthophosphate + NAD+ <=> 3-Phospho-D-glyceroyl phosphate + NADH + H+ (R01061, EC 1.2.1.12). Catalysed by glyceraldehyde 3-phosphate dehydrogenase (phosphorylating): gap (GSVR_12010), GSVR_14140, gapA (GSVR_18510).
(7) 3-Phospho-D-glyceroyl phosphate <=> 3-Phospho-D-glycerate. ATP + 3-Phospho-D-glycerate <=> ADP + 3-Phospho-D-glyceroyl phosphate (R01512, EC 2.7.2.3). Catalysed by phosphoglycerate kinase: pgk (GSVR_18520).
(8) 3-Phospho-D-glycerate <=> 2-Phospho-D-glycerate. 2-Phospho-D-glycerate <=> 3-Phospho-D-glycerate (R01518, EC 5.4.2.12). Catalysed by 2,3-bisphosphoglycerate-independent phosphoglycerate mutase: gpmI (GSVR_44010); 2,3-bisphosphoglycerate-independent phosphoglycerate mutase: apgM (GSVR_14670).
(9) 2-Phospho-D-glycerate <=> Phosphoenolpyruvate. 2-Phospho-D-glycerate <=> Phosphoenolpyruvate + H2O (R00658, EC 4.2.1.11). Catalysed by enolase 1/2/3: eno_1 (GSVR_04870), eno_2 (GSVR_21000).
(10) Phosphoenolpyruvate => Pyruvate. ATP + Pyruvate <=> ADP + Phosphoenolpyruvate (R00200, EC 2.7.1.40). Catalysed by pyruvate kinase: pyk (GSVR_18140).

[Reaction sequence 3]
(1) Acetyl-CoA + Oxaloacetate <=> Citrate. Citrate + CoA <=> Acetyl-CoA + H2O + Oxaloacetate (R00351, EC 2.3.3.1). Catalysed by citrate synthase: gltA (GSVR_26930).
(2) Citrate => Isocitrate. Citrate <=> cis-Aconitate + H2O (R01325, EC 4.2.1.3). Catalysed by aconitate hydratase 2 / 2-methylisocitrate dehydratase: acnB (GSVR_22850). Then: Isocitrate <=> cis-Aconitate + H2O (R01900, EC 4.2.1.3). Catalysed by aconitate hydratase 2 / 2-methylisocitrate dehydratase: acnB. Alternatively: Citrate <=> Isocitrate (R01324, EC 4.2.1.3). Catalysed by aconitate hydratase 2 / 2-methylisocitrate dehydratase: acnB.
(3) Isocitrate => 2-Oxoglutarate. Isocitrate + NADP+ <=> Oxalosuccinate + NADPH + H+ (R01899, EC 1.1.1.42). Catalysed by isocitrate dehydrogenase: icd_1 (GSVR_20080), icd_2 (GSVR_20090). Then: Oxalosuccinate <=> 2-Oxoglutarate + CO2 (R00268, EC 1.1.1.42). Catalysed by isocitrate dehydrogenase: icd_1, icd_2. Alternatively: Isocitrate + NADP+ <=> 2-Oxoglutarate + CO2 + NADPH + H+ (R00267, EC 1.1.1.42). Catalysed by isocitrate dehydrogenase: icd_1, icd_2.
(4) 2-Oxoglutarate + Enzyme N6-(lipoyl)lysine => [Dihydrolipoyllysine-residue succinyltransferase] S-succinyldihydrolipoyllysine. 2-Oxoglutarate + Thiamin diphosphate <=> 3-Carboxy-1-hydroxypropyl-ThPP + CO2 (R00621, EC 1.2.4.2). Catalysed by 2-oxoglutarate dehydrogenase E1 component: sucA (GSVR_17470). Then: 3-Carboxy-1-hydroxypropyl-ThPP + Enzyme N6-(lipoyl)lysine <=> [Dihydrolipoyllysine-residue succinyltransferase] S-succinyldihydrolipoyllysine + Thiamin diphosphate (R03316, EC 1.2.4.2). Catalysed by 2-oxoglutarate dehydrogenase E1 component: sucA. Alternatively: 2-Oxoglutarate + Enzyme N6-(lipoyl)lysine <=> [Dihydrolipoyllysine-residue succinyltransferase] S-succinyldihydrolipoyllysine + CO2 (R01700, EC 1.2.4.2). Catalysed by 2-oxoglutarate dehydrogenase E1 component: sucA.
(5) [Dihydrolipoyllysine-residue succinyltransferase] S-succinyldihydrolipoyllysine => Succinyl-CoA + Enzyme N6-(dihydrolipoyl)lysine. Succinyl-CoA + Enzyme N6-(dihydrolipoyl)lysine <=> CoA + [Dihydrolipoyllysine-residue succinyltransferase] S-succinyldihydrolipoyllysine (R02570, EC 2.3.1.61). Catalysed by 2-oxoglutarate dehydrogenase E2 component (dihydrolipoamide succinyltransferase): sucB (GSVR_25750).
(6) Enzyme N6-(dihydrolipoyl)lysine => Enzyme N6-(lipoyl)lysine. Enzyme N6-(dihydrolipoyl)lysine + NAD+ <=> Enzyme N6-(lipoyl)lysine + NADH + H+ (R07618, EC 1.8.1.4). Catalysed by dihydrolipoyl dehydrogenase: lpdA-1 (GSVR_18120).
  Alternative to steps 4-5: 2-Oxoglutarate <=> Succinyl-CoA. 2 Reduced ferredoxin + Succinyl-CoA + CO2 + 2 H+ <=> 2 Oxidized ferredoxin + 2-Oxoglutarate + CoA (R01197, EC 1.2.7.11, 1.2.7.3). Catalysed by 2-oxoglutarate/2-oxoacid ferredoxin oxidoreductase subunit alpha: vorA (GSVR_17440), korA (GSVR_20120); 2-oxoglutarate/2-oxoacid ferredoxin oxidoreductase subunit beta: vorB (GSVR_17450), korB (GSVR_20130); 2-oxoglutarate ferredoxin oxidoreductase subunit delta: vorD (GSVR_17430), korD (GSVR_20110); 2-oxoglutarate ferredoxin oxidoreductase subunit gamma: vorC (GSVR_17460), korC (GSVR_20140).
(7) Succinyl-CoA <=> Succinate. ATP + Succinate + CoA <=> ADP + Orthophosphate + Succinyl-CoA (R00405, EC 6.2.1.5). Catalysed by succinyl-CoA synthetase alpha subunit: sucD_1 (GSVR_30060), sucD_2 (GSVR_30090), GSVR_41970; succinyl-CoA synthetase beta subunit: sucC_1 (GSVR_30070), sucC_2 (GSVR_30080), sucC_3 (GSVR_41980).
(8) Succinate <=> Fumarate. Quinone + Succinate <=> Hydroquinone + Fumarate (R02164, EC 1.3.5.1). Catalysed by succinate dehydrogenase flavoprotein subunit: frdA (GSVR_26180); succinate dehydrogenase iron-sulfur subunit: frdB (GSVR_26170); succinate dehydrogenase cytochrome b subunit: frdC (GSVR_26190).
(9) Fumarate <=> (S)-Malate. (S)-Malate <=> Fumarate + H2O (R01082, EC 4.2.1.2). Catalysed by fumarate hydratase, class I: fumB (GSVR_14360).
(10) (S)-Malate <=> Oxaloacetate. (S)-Malate + NAD+ <=> Oxaloacetate + NADH + H+ (R00342, EC 1.1.1.37). Catalysed by malate dehydrogenase: mdh (GSVR_20100).

[Reaction sequence 4]
(1) Glycine + Lipoylprotein <=> [Protein]-S8-aminomethyldihydrolipoyllysine + CO2 (R03425, EC 1.4.4.2). Catalysed by glycine cleavage system P protein (glycine dehydrogenase) subunit 1: gcvPA (GSVR_29150); glycine cleavage system P protein (glycine dehydrogenase) subunit 2: gcvP2 (GSVR_29140).
(2) [Protein]-S8-aminomethyldihydrolipoyllysine + Tetrahydrofolate <=> Dihydrolipoylprotein + 5,10-Methylenetetrahydrofolate + Ammonia (R04125, EC 2.1.2.10). Catalysed by glycine cleavage system T protein (aminomethyltransferase): gcvT (GSVR_29170).
(3) Dihydrolipoylprotein => Lipoylprotein. Dihydrolipoylprotein + NAD+ <=> Lipoylprotein + NADH + H+ (R03815, EC 1.8.1.4). Catalysed by dihydrolipoyl dehydrogenase: lpdA-1.
(4) From the substrate of step 2: Glycine + Tetrahydrofolate => Ammonia + 5,10-Methylenetetrahydrofolate. Glycine + Tetrahydrofolate + NAD+ <=> 5,10-Methylenetetrahydrofolate + Ammonia + CO2 + NADH + H+ (R01221, EC 1.4.1.27). Catalysed by glycine cleavage system P protein (glycine dehydrogenase) subunit 1: gcvPA; glycine cleavage system P protein (glycine dehydrogenase) subunit 2: gcvP2; dihydrolipoyl dehydrogenase: lpdA-1; glycine cleavage system T protein (aminomethyltransferase): gcvT; glycine cleavage system H protein: gcvH-2 (GSVR_25830), gcvH-1 (GSVR_29160).

[Reaction sequence 5]
(1) Pyruvate + Thiamin diphosphate => 2-(alpha-Hydroxyethyl)thiamine diphosphate. Pyruvate + Thiamin diphosphate <=> 2-(alpha-Hydroxyethyl)thiamine diphosphate + CO2 (R00014, EC 1.2.4.1). Catalysed by pyruvate dehydrogenase E1 component subunit alpha: bkdA (GSVR_03420), pdhA (GSVR_42240); pyruvate dehydrogenase E1 component subunit beta: bkdB (GSVR_03430), pdhB (GSVR_42250).
(2) 2-(alpha-Hydroxyethyl)thiamine diphosphate + Enzyme N6-(lipoyl)lysine <=> [Dihydrolipoyllysine-residue acetyltransferase] S-acetyldihydrolipoyllysine + Thiamin diphosphate (R03270, EC 1.2.4.1). Catalysed by pyruvate dehydrogenase E1 component subunit alpha: bkdA, pdhA; pyruvate dehydrogenase E1 component subunit beta: bkdB, pdhB.
(3) [Dihydrolipoyllysine-residue acetyltransferase] S-acetyldihydrolipoyllysine => Acetyl-CoA + Enzyme N6-(dihydrolipoyl)lysine. Acetyl-CoA + Enzyme N6-(dihydrolipoyl)lysine <=> CoA + [Dihydrolipoyllysine-residue acetyltransferase] S-acetyldihydrolipoyllysine (R02569, EC 2.3.1.12). Catalysed by pyruvate dehydrogenase E2 component (dihydrolipoyllysine-residue acetyltransferase): bkdF (GSVR_03460), aceF (GSVR_42260).
  Alternative to steps 1-3: Pyruvate => Acetyl-CoA. Pyruvate + CoA + NAD+ <=> Acetyl-CoA + CO2 + NADH + H+ (R00209, EC 1.2.1.104). Catalysed by pyruvate dehydrogenase E1 component subunit alpha: bkdA, pdhA; pyruvate dehydrogenase E1 component subunit beta: bkdB, pdhB; dihydrolipoyl dehydrogenase: lpdA-1; pyruvate dehydrogenase E2 component (dihydrolipoyllysine-residue acetyltransferase): bkdF, aceF. Alternatively: 2 Reduced ferredoxin + Acetyl-CoA + CO2 + 2 H+ <=> 2 Oxidized ferredoxin + Pyruvate + CoA (R01196, EC 1.2.7.1, 1.2.7.11). Catalysed by 2-oxoglutarate/2-oxoacid ferredoxin oxidoreductase subunit alpha: vorA, korA; 2-oxoglutarate/2-oxoacid ferredoxin oxidoreductase subunit beta: vorB, korB; pyruvate-ferredoxin/flavodoxin oxidoreductase: por_1 (GSVR_00450), poR (GSVR_23360), por_2 (GSVR_41950). Alternatively: Pyruvate + CoA + Oxidized flavodoxin <=> Acetyl-CoA + CO2 + Reduced flavodoxin (R10866, EC 1.2.8.1). Catalysed by pyruvate-ferredoxin/flavodoxin oxidoreductase: por_1, poR, por_2.
(4) Enzyme N6-(dihydrolipoyl)lysine => Enzyme N6-(lipoyl)lysine. Reaction R07618 (lpdA-1), as in step 6 of reaction sequence 3.

[Reaction sequence 6]
(1) L-Serine => O-Acetyl-L-serine. L-Serine + Acetyl-CoA <=> O-Acetyl-L-serine + CoA (R00586, EC 2.3.1.30). Catalysed by serine O-acetyltransferase: cysE-1 (GSVR_14370), cysE (GSVR_24350).
(2) O-Acetyl-L-serine + Hydrogen sulfide => L-Cysteine. O-Acetyl-L-serine + Hydrogen sulfide <=> L-Cysteine + Acetate (R00897, EC 2.5.1.47). Catalysed by cysteine synthase: GSVR_16910, GSVR_24660.

[Reaction sequence 7]
(1) Acetyl-CoA <=> Acetyl phosphate. Acetyl-CoA + Orthophosphate <=> CoA + Acetyl phosphate (R00230, EC 2.3.1.8). Catalysed by phosphate acetyltransferase: pta (GSVR_12610).
(2) Acetyl phosphate <=> Acetate. ATP + Acetate <=> ADP + Acetyl phosphate (R00315, EC 2.7.2.1). Catalysed by acetate kinase: ackA (GSVR_20210).

[Reaction sequence 8]
(1) (S)-Malate <=> Pyruvate + CO2. (S)-Malate + NADP+ <=> Pyruvate + CO2 + NADPH + H+ (R00216, EC 1.1.1.40). Catalysed by malate dehydrogenase (oxaloacetate-decarboxylating)(NADP+): maeB (GSVR_13310).
(2) Pyruvate => Phosphoenolpyruvate. ATP + Pyruvate + Orthophosphate <=> AMP + Phosphoenolpyruvate + Diphosphate (R00206, EC 2.7.9.1). Catalysed by pyruvate, orthophosphate dikinase: ppdK (GSVR_40050).

[Reaction sequence 9 (genes listed for only part of it)]
(1) CO2 + D-Ribulose 1,5-bisphosphate => 3-Phospho-D-glycerate. Reaction R00024. No gene is listed for this step.
(2) 3-Phospho-D-glycerate <=> 3-Phospho-D-glyceroyl phosphate. Reaction R01512 (pgk), as in step 7 of reaction sequence 2.
(3) 3-Phospho-D-glyceroyl phosphate <=> D-Glyceraldehyde 3-phosphate. Reaction R01061 (gap, GSVR_14140, gapA), as in step 6 of reaction sequence 2.
(4) D-Glyceraldehyde 3-phosphate <=> Glycerone phosphate. Reaction R01015 (tpi), as in step 5 of reaction sequence 2.
(5) D-Glyceraldehyde 3-phosphate + Glycerone phosphate <=> D-Fructose 1,6-bisphosphate. Reaction R01068 (fbaA, fba), as in step 4 of reaction sequence 2.
(6) D-Fructose 1,6-bisphosphate => D-Fructose 6-phosphate. D-Fructose 1,6-bisphosphate + H2O <=> D-Fructose 6-phosphate + Orthophosphate (R00762, EC 3.1.3.11). Catalysed by fructose-1,6-bisphosphatase I: fbp (GSVR_21170).
(7) D-Fructose 6-phosphate + D-Glyceraldehyde 3-phosphate <=> D-Erythrose 4-phosphate + D-Xylulose 5-phosphate. Reaction R01067 (GSVR_33550, tkt), as in step 8 of reaction sequence 1.
(8) D-Erythrose 4-phosphate + Glycerone phosphate => Sedoheptulose 1,7-bisphosphate. Sedoheptulose 1,7-bisphosphate <=> Glycerone phosphate + D-Erythrose 4-phosphate (R01829, EC 4.1.2.13). Catalysed by fructose-bisphosphate aldolase, class II: fbaA, fba.
(9) From the product of step 7: D-Erythrose 4-phosphate + D-Fructose 6-phosphate <=> Sedoheptulose 7-phosphate + D-Glyceraldehyde 3-phosphate. Reaction R08575 (tal, GSVR_33540), as in step 7 of reaction sequence 1.
(10) From the product of step 8: Sedoheptulose 1,7-bisphosphate => Sedoheptulose 7-phosphate. Reaction R01845. No gene is listed for this step.
(11) Sedoheptulose 7-phosphate + D-Glyceraldehyde 3-phosphate <=> D-Ribose 5-phosphate + D-Xylulose 5-phosphate. Reaction R01641 (GSVR_33550, tkt), as in step 6 of reaction sequence 1.
(12) D-Ribose 5-phosphate <=> D-Ribulose 5-phosphate. Reaction R01056 (rpiB), as in step 5 of reaction sequence 1.
(13) From the product of step 11: D-Xylulose 5-phosphate <=> D-Ribulose 5-phosphate. Reaction R01529 (rpe), as in step 4 of reaction sequence 1.
(14) D-Ribulose 5-phosphate => D-Ribulose 1,5-bisphosphate. Reaction R01523. No gene is listed for this step.

[Reaction sequence 10 (genes listed for only part of it)]
(1) CO2 <=> CO. CO + H2O + 2 Oxidized ferredoxin <=> CO2 + 2 Reduced ferredoxin + 2 H+ (R07157, EC 1.2.7.4). Catalysed by anaerobic carbon-monoxide dehydrogenase iron sulfur subunit: GSVR_27570; anaerobic carbon-monoxide dehydrogenase catalytic subunit: GSVR_24640.
(2) From the substrate of step 1: CO2 => Formate. Formate + NADP+ <=> CO2 + NADPH + H+ (R00134, EC 1.17.1.10). Catalysed by formate dehydrogenase (NADP+) alpha subunit: sfrA (GSVR_06160); formate dehydrogenase (NADP+) beta subunit: sfrB (GSVR_06170).
(3) Formate + Tetrahydrofolate => 10-Formyltetrahydrofolate. Reaction R00943. No gene is listed for this step.
(4) 10-Formyltetrahydrofolate => 5,10-Methenyltetrahydrofolate. 5,10-Methenyltetrahydrofolate + H2O <=> 10-Formyltetrahydrofolate + H+ (R01655, EC 3.5.4.9). Catalysed by methylenetetrahydrofolate dehydrogenase (NADP+) / methenyltetrahydrofolate cyclohydrolase: folD2 (GSVR_04470).
(5) 5,10-Methenyltetrahydrofolate => 5,10-Methylenetetrahydrofolate. 5,10-Methylenetetrahydrofolate + NADP+ <=> 5,10-Methenyltetrahydrofolate + NADPH (R01220, EC 1.5.1.5). Catalysed by methylenetetrahydrofolate dehydrogenase (NADP+) / methenyltetrahydrofolate cyclohydrolase: folD2.
(6) 5,10-Methylenetetrahydrofolate => 5-Methyltetrahydrofolate. 5-Methyltetrahydrofolate + NAD+ <=> 5,10-Methylenetetrahydrofolate + NADH + H+ (R07168, EC 1.5.1.54). Catalysed by methylenetetrahydrofolate reductase (NADH): metF (GSVR_00530).
(7) CO + 5-Methyltetrahydrofolate => Tetrahydrofolate + Acetyl-CoA. Reaction R02289 then R08433 or R10243. No gene is listed for this step.

[Reaction sequence 11 (genes listed for only part of it)]
(1) Methylamine => 2-(Methylthio)ethanesulfonate. Reaction R09998. No gene is listed for this step.
(2) New starting compound: Dimethylamine => 2-(Methylthio)ethanesulfonate. Dimethylamine + Coenzyme M <=> 2-(Methylthio)ethanesulfonate + Methylamine (R09999, EC 2.1.1.247, 2.1.1.249). Catalysed by dimethylamine corrinoid protein: mtbC (GSVR_24580).
(3) New starting compound: Trimethylamine => 2-(Methylthio)ethanesulfonate. Reaction R09124. No gene is listed for this step.
(4) 2-(Methylthio)ethanesulfonate + Coenzyme B => Methane + Coenzyme M 7-mercaptoheptanoylthreonine-phosphate heterodisulfide. Reaction R04541. No gene is listed for this step.
(5) Coenzyme M 7-mercaptoheptanoylthreonine-phosphate heterodisulfide => Coenzyme B. Coenzyme B + Coenzyme M + 2 Oxidized ferredoxin <=> Coenzyme M 7-mercaptoheptanoylthreonine-phosphate heterodisulfide + 2 Reduced ferredoxin + 2 H+ (R11931, EC 1.8.7.3). Catalysed by heterodisulfide reductase subunit A2: hdrA (GSVR_38000); heterodisulfide reductase subunit B2: hdrB (GSVR_38010); heterodisulfide reductase subunit C2: hdrC (GSVR_38020). Alternatively: Coenzyme B + Coenzyme M + 2 Coenzyme F420 + 2 Reduced ferredoxin + 2 H+ <=> Coenzyme M 7-mercaptoheptanoylthreonine-phosphate heterodisulfide + 2 Reduced coenzyme F420 + 2 Oxidized ferredoxin (R11928, EC 1.8.98.4). Catalysed by heterodisulfide reductase subunit A2: hdrA; heterodisulfide reductase subunit B2: hdrB; heterodisulfide reductase subunit C2: hdrC. Alternatively: Coenzyme B + Coenzyme M + 2 Reduced ferredoxin + 2 H+ <=> Coenzyme M 7-mercaptoheptanoylthreonine-phosphate heterodisulfide + 2 Oxidized ferredoxin + 2 Hydrogen (R11943, EC 1.8.98.5). Catalysed by heterodisulfide reductase subunit A2: hdrA; heterodisulfide reductase subunit B2: hdrB; heterodisulfide reductase subunit C2: hdrC; F420-non-reducing hydrogenase iron-sulfur subunit: hdrG (GSVR_37990). Alternatively: Coenzyme B + Coenzyme M + 2 Reduced ferredoxin + 2 CO2 + 2 H+ <=> Coenzyme M 7-mercaptoheptanoylthreonine-phosphate heterodisulfide + 2 Oxidized ferredoxin + 2 Formate (R11944, EC 1.8.98.6). Catalysed by formate dehydrogenase (coenzyme F420) beta subunit: hdrD (GSVR_37980); heterodisulfide reductase subunit A2: hdrA; heterodisulfide reductase subunit B2: hdrB; heterodisulfide reductase subunit C2: hdrC; F420-non-reducing hydrogenase iron-sulfur subunit: hdrG.

[Reaction sequence 12 (genes listed for only part of it)]
(1) Propanoyl-CoA => (S)-Methylmalonyl-CoA. Reaction R01859. No gene is listed for this step.
(2) (S)-Methylmalonyl-CoA => (R)-Methylmalonyl-CoA. (R)-Methylmalonyl-CoA <=> (S)-Methylmalonyl-CoA (R02765, EC 5.1.99.1). Catalysed by methylmalonyl-CoA/ethylmalonyl-CoA epimerase: mceE (GSVR_39740).
(3) (R)-Methylmalonyl-CoA <=> Succinyl-CoA (R00833, EC 5.4.99.2). Catalysed by methylmalonyl-CoA mutase, N-terminal domain: GSVR_39730; methylmalonyl-CoA mutase, C-terminal domain: GSVR_41630.

[Further reactions]
  Acetyl-CoA => Malonyl-CoA. ATP + Acetyl-CoA + HCO3- <=> ADP + Orthophosphate + Malonyl-CoA (R00742, EC 6.4.1.2). Catalysed by acetyl-CoA carboxylase, biotin carboxylase subunit: accC (GSVR_25840); acetyl-CoA carboxylase carboxyl transferase subunit beta: accD (GSVR_12920); acetyl-CoA carboxylase biotin carboxyl carrier protein: accB (GSVR_25850).
  Crotonoyl-CoA <=> (S)-3-Hydroxybutanoyl-CoA. (S)-3-Hydroxybutanoyl-CoA <=> Crotonoyl-CoA + H2O (R03026, EC 4.2.1.150). Catalysed by short-chain-enoyl-CoA hydratase: GSVR_10860.
  Acetoacetyl-CoA <=> Acetyl-CoA. 2 Acetyl-CoA <=> CoA + Acetoacetyl-CoA (R00238, EC 2.3.1.9). Catalysed by acetyl-CoA C-acetyltransferase: thlA (GSVR_10840), GSVR_40900.
  (2S)-Ethylmalonyl-CoA <=> (2R)-Ethylmalonyl-CoA (R09979, EC 5.1.99.1). Catalysed by methylmalonyl-CoA/ethylmalonyl-CoA epimerase: mceE.
  Pyruvate => Oxaloacetate. ATP + Pyruvate + HCO3- <=> ADP + Orthophosphate + Oxaloacetate (R00344, EC 6.4.1.1). Catalysed by pyruvate carboxylase: pyc (GSVR_29890).
  Hydrogen peroxide => Oxygen. 2 Hydrogen peroxide <=> Oxygen + 2 H2O (R00009, EC 1.11.1.6). Catalysed by catalase: katE (GSVR_28920), katA (GSVR_40530).
  Glycine => L-Serine. 5,10-Methylenetetrahydrofolate + Glycine + H2O <=> Tetrahydrofolate + L-Serine (R00945, EC 2.1.2.1). Catalysed by glycine hydroxymethyltransferase: glyA (GSVR_22280).
  Hydroxypyruvate => D-Glycerate. D-Glycerate + NAD+ <=> Hydroxypyruvate + NADH + H+ (R01388, EC 1.1.1.29). Catalysed by glycerate dehydrogenase: hprA (GSVR_30100).
  Acetate => Acetyl-CoA. ATP + Acetate + CoA <=> AMP + Diphosphate + Acetyl-CoA (R00235, EC 6.2.1.1). Catalysed by acetyl-CoA synthetase: acsA (GSVR_07220).
  Propanoyl-CoA => Propenoyl-CoA. Electron-transferring flavoprotein + Propanoyl-CoA <=> Reduced electron-transferring flavoprotein + Propenoyl-CoA (R04432, EC 1.3.8.1). Catalysed by butyryl-CoA dehydrogenase: bcd (GSVR_10870), GSVR_10920.
  Oxaloacetate => Phosphoenolpyruvate. ATP + Oxaloacetate <=> ADP + Phosphoenolpyruvate + CO2 (R00341, EC 4.1.1.49). Catalysed by phosphoenolpyruvate carboxykinase (ATP): pckA1 (GSVR_43930).
  3-Phospho-D-glycerate => 3-Phosphonooxypyruvate. 3-Phospho-D-glycerate + NAD+ <=> 3-Phosphonooxypyruvate + NADH + H+ (R01513, EC 1.1.1.95). Catalysed by D-3-phosphoglycerate dehydrogenase / 2-oxoglutarate reductase: serA (GSVR_24980).
  D-Ribose 5-phosphate <=> 5-Phospho-alpha-D-ribose 1-diphosphate. ATP + D-Ribose 5-phosphate <=> AMP + 5-Phospho-alpha-D-ribose 1-diphosphate (R01049, EC 2.7.6.1). Catalysed by ribose-phosphate pyrophosphokinase: prsA (GSVR_14470).
  (Z)-But-2-ene-1,2,3-tricarboxylate <=> (2S,3R)-3-Hydroxybutane-1,2,3-tricarboxylate. (2S,3R)-3-Hydroxybutane-1,2,3-tricarboxylate <=> (Z)-But-2-ene-1,2,3-tricarboxylate + H2O (R04425, EC 4.2.1.99). Catalysed by aconitate hydratase 2 / 2-methylisocitrate dehydratase: acnB.
  D-Glyceraldehyde => D-Glycerate. D-Glyceraldehyde + H2O + Oxidized ferredoxin <=> D-Glycerate + H+ + Reduced ferredoxin (R08571, EC 1.2.7.5). Catalysed by aldehyde:ferredoxin oxidoreductase: GSVR_01840, GSVR_16470.
  Butanoyl-CoA => Crotonoyl-CoA. Butanoyl-CoA + FAD <=> FADH2 + Crotonoyl-CoA (R01175, EC 1.3.8.1). Catalysed by butyryl-CoA dehydrogenase: bcd, GSVR_10920.
  (S)-3-Hydroxybutanoyl-CoA <=> Acetoacetyl-CoA. (S)-3-Hydroxybutanoyl-CoA + NADP+ <=> Acetoacetyl-CoA + NADPH + H+ (R01976, EC 1.1.1.157). Catalysed by 3-hydroxybutyryl-CoA dehydrogenase: GSVR_10850.
  D-Glyceraldehyde 3-phosphate => 3-Phospho-D-glycerate. D-Glyceraldehyde 3-phosphate + NADP+ + H2O <=> 3-Phospho-D-glycerate + NADPH + H+ (R01058, EC 1.2.1.9). Catalysed by glyceraldehyde-3-phosphate dehydrogenase (NADP+): GSVR_14280, GSVR_19220.
  2-Oxoglutarate => Succinyl-CoA. 2-Oxoglutarate + CoA + NAD+ <=> Succinyl-CoA + CO2 + NADH + H+ (R08549, EC 1.2.1.105). Catalysed by 2-oxoglutarate dehydrogenase E1 component: sucA; dihydrolipoyl dehydrogenase: lpdA-1; 2-oxoglutarate dehydrogenase E2 component (dihydrolipoamide succinyltransferase): sucB.
  alpha-D-Glucose 6-phosphate <=> beta-D-Fructose 6-phosphate (R02740, EC 5.3.1.9). Catalysed by glucose-6-phosphate isomerase: pgi.
  L-Serine => Ammonia + Pyruvate. L-Serine <=> Pyruvate + Ammonia (R00220, EC 4.3.1.19). Catalysed by threonine dehydratase: tdcB (GSVR_43070).
  Formate => CO2. Formate + NAD+ <=> H+ + CO2 + NADH (R00519, EC 1.17.1.9). Catalysed by formate dehydrogenase major subunit: GSVR_05200, fdnG (GSVR_05320); formate dehydrogenase iron-sulfur subunit: GSVR_05210, fdnH (GSVR_05330); formate dehydrogenase subunit gamma: fdoI (GSVR_05220).
  Formate => CO2. Formate + Coenzyme F420 <=> CO2 + Reduced coenzyme F420 (R10797, EC 1.17.98.3). Catalysed by formate dehydrogenase (coenzyme F420) beta subunit: hdrD.

Name of this pathway: Carbon metabolism - Geobacter sp. SVR
KEGG pathway gev01200
Class: Pathway map

[Modules complete in this genome]
  Cysteine biosynthesis, serine => cysteine (M00021)
  Citrate cycle, first carbon oxidation, oxaloacetate => 2-oxoglutarate (M00010)
  Citrate cycle, second carbon oxidation, 2-oxoglutarate => oxaloacetate (M00011)
  Glycolysis, core module involving three-carbon compounds (M00002)
  Pentose phosphate pathway (Pentose phosphate cycle) (M00004)
  PRPP biosynthesis, ribose-5P => PRPP (M00005)
  Pentose phosphate pathway, oxidative phase, glucose-6P => ribulose-5P (M00006)
  Glycolysis (Embden-Meyerhof pathway), glucose => pyruvate (M00001)
  Pentose phosphate pathway, non-oxidative phase, fructose-6P => ribose-5P (M00007)
  Citrate cycle (TCA cycle, Krebs cycle) (M00009)
  Glycine cleavage system (M00621)
  Phosphate acetyltransferase-acetate kinase pathway, acetyl-CoA => acetate (M00579)
  Pyruvate oxidation, pyruvate => acetyl-CoA (M00307)
  CAM (Crassulacean acid metabolism), light (M00169)
